Inositol phosphate metabolism - Methanosarcina barkeri 227
KEGG pathway mbar00562
Organism: Methanosarcina barkeri 227 (Prokaryotes > Archaea > Methanobacteriota > Methanosarcina)
Genes are placed on KEGG's reference pathway by orthology. The organism may not use every step.
Class: Metabolism > Carbohydrate metabolism

Reactions
  1D-myo-Inositol 3-phosphate => myo-Inositol. 1D-myo-Inositol 3-phosphate + H2O <=> myo-Inositol + Orthophosphate (R01187, EC 3.1.3.25). Catalysed by myo-inositol-1(or 4)-monophosphatase: MSBR2_0168.
  Inositol 1-phosphate => myo-Inositol. Inositol 1-phosphate + H2O <=> myo-Inositol + Orthophosphate (R01185, EC 3.1.3.25). Catalysed by myo-inositol-1(or 4)-monophosphatase: MSBR2_0168.
  Glycerone phosphate => D-Glyceraldehyde 3-phosphate. D-Glyceraldehyde 3-phosphate <=> Glycerone phosphate (R01015, EC 5.3.1.1). Catalysed by triosephosphate isomerase (TIM): MSBR2_2312.
  myo-Inositol 4-phosphate => myo-Inositol. myo-Inositol 4-phosphate + H2O <=> myo-Inositol + Orthophosphate (R01186, EC 3.1.3.25). Catalysed by myo-inositol-1(or 4)-monophosphatase: MSBR2_0168.
  D-Glucose 6-phosphate <=> 1D-myo-Inositol 3-phosphate (R07324, EC 5.5.1.4). Catalysed by myo-inositol-1-phosphate synthase: MSBR2_3415.
